Phenylpropanoid biosynthesis in Rickettsia prowazekii str. BuV67-CWPP
Subsystem of Path2Models BMID000000141318, a genome-scale metabolic model of Rickettsia prowazekii str. BuV67-CWPP. It holds 1 reaction and 1 gene.
The model assigns no subsystems; reactions are grouped by the KEGG pathway of their KEGG reaction, so a group may be only a fragment of its pathway. Arrows are two-way because the pipeline did not curate directions.

1. beta-D-Glucosyl-2-coumarinate glucohydrolase (MNXR942_i), EC 3.2.1.21
   H2O + cis-beta-D-glucosyl-2-hydroxycinnamate <=> cis-2-coumarate + D-glucopyranose  (intracellular)
   Genes: MA1_03380
   KEGG R04998